One subsystem of EMBL GEMs Phocaeicola abscessus CCUG 55929, a genome-scale metabolic model of Phocaeicola abscessus CCUG 55929: 15 reactions and 17 genes.
The model file names no subsystems; reactions are grouped by the subsystem or pathway that their identifiers have in BiGG, VMH, KEGG or MetaCyc, so a group may be only a fragment of its pathway.

1. 3-deoxy-D-arabino-heptulosonate 7-phosphate synthetase, EC 2.5.1.54
   D-Erythrose 4-phosphate + H2O + Phosphoenolpyruvate => 2-Dehydro-3-deoxy-D-arabino-heptonate 7-phosphate + Phosphate  (cytosol)
   Genes: BN102_RS05095 [WP_019208018_1]

2. 3-dehydroquinate synthase, EC 4.2.3.4
   2-Dehydro-3-deoxy-D-arabino-heptonate 7-phosphate => 3-Dehydroquinate + Phosphate  (cytosol)
   Genes: aroB [WP_019208400_1] or BN102_RS00775 [WP_036786880_1]

3. 3-dehydroquinate dehydratase, irreversible, EC 4.2.1.10
   3-Dehydroquinate => 3-Dehydroshikimate + H2O  (cytosol)
   Genes: aroQ [WP_021312044_1]

4. Shikimate dehydrogenase, EC 1.1.1.282
   3-Dehydroshikimate + H+ + NADPH <=> NADP+ + Shikimate  (cytosol)
   Genes: BN102_RS03830 [WP_019207767_1]

5. Shikimate kinase, EC 2.7.1.71
   ATP + Shikimate => ADP + H+ + Shikimate 5-phosphate  (cytosol)
   Genes: BN102_RS00775 [WP_036786880_1]

6. 3-phosphoshikimate 1-carboxyvinyltransferase, EC 2.5.1.19
   Phosphoenolpyruvate + Shikimate 5-phosphate <=> 5-O-(1-Carboxyvinyl)-3-phosphoshikimate + Phosphate  (cytosol)
   Genes: BN102_RS07960 [WP_019208596_1]

7. Chorismate synthase, EC 4.2.3.5
   5-O-(1-Carboxyvinyl)-3-phosphoshikimate => Chorismate + Phosphate  (cytosol)
   Genes: aroC [WP_019207771_1]

8. Chorismate mutase, EC 5.4.99.5
   Chorismate => Prephenate  (cytosol)
   Genes: BN102_RS05085 [WP_019208016_1] or BN102_RS05095 [WP_019208018_1] or BN102_RS05100 [WP_036787457_1]

9. Prephenate dehydrogenase, EC 1.3.1.12
   NAD+ + Prephenate => 3-(4-Hydroxyphenyl)pyruvate + CO2 + NADH  (cytosol)
   Genes: BN102_RS05100 [WP_036787457_1]

10. Tyrosine transaminase, EC 2.6.1.1, 2.6.1.5, 2.6.1.57
   2-Oxoglutarate + L-Tyrosine <=> 3-(4-Hydroxyphenyl)pyruvate + L-Glutamate  (cytosol)
   Genes: BN102_RS03285 [WP_019207650_1] or BN102_RS05090 [WP_019208017_1]

11. Phenylalanine transaminase, EC 2.6.1.9
   2-Oxoglutarate + L-Phenylalanine <=> L-Glutamate + Phenylpyruvate  (cytosol)
   Genes: BN102_RS03285 [WP_019207650_1] or BN102_RS05090 [WP_019208017_1]

12. Indolepyruvate ferredoxin oxidoreductase (phenylpyvurate)
   CoA + Phenylpyruvate + Ferredoxin (oxidized form 4:2) <=> CO2 + H+ + Phenylacetyl-CoA + Ferredoxin (reduced form 4:2)  (cytosol)
   Genes: BN102_RS07265 [WP_019208452_1] and BN102_RS07270 [WP_019208454_1] and BN102_RS07275 [WP_019208455_1] and BN102_RS10745 [WP_083867216_1]

13. Prephenate dehydratase, EC 4.2.1.91
   H+ + Prephenate => CO2 + H2O + Phenylpyruvate  (cytosol)
   Genes: BN102_RS05085 [WP_019208016_1]

14. Tryptophanase (L-tryptophan), EC 4.1.99.1
   H2O + L-Tryptophan <=> Indole + Ammonium + Pyruvate  (cytosol)
   Genes: BN102_RS08610 [WP_019208726_1]

15. Tryptophan synthase (indole), EC 4.2.1.20
   Indole + L-Serine => H2O + L-Tryptophan  (cytosol)
   Genes: BN102_RS05645 [WP_019208133_1]

Genes: BN102_RS05085, BN102_RS05095, BN102_RS05100, aroC, aroB, BN102_RS00775, aroQ, BN102_RS07265, BN102_RS07270, BN102_RS07275, BN102_RS10745, BN102_RS03285, BN102_RS05090, BN102_RS07960, BN102_RS03830, BN102_RS08610, BN102_RS05645

Subsystem: Tyrosine, Tryptophan, and Phenylalanine Metabolism